FNED7-bin-3_model_KBase_model (celawson87/reverseEcology): Taurine and hypotaurine metabolism
Organism: an organism or community that the file does not name
5 reactions and 6 genes.
The model file names no subsystems; reactions are grouped by the subsystem or pathway that their identifiers have in BiGG, VMH, KEGG or MetaCyc, so a group may be only a fragment of its pathway.

1. 3 Sulfo L alanine carboxy lyase taurine forming (rxn01231_c0), EC 4.1.1.-, 4.1.1.15, 4.1.1.29
   H+ + L-Cysteate <=> CO2 + Taurine  (cytosol_0)
   Genes: FNED7-bin-3.genome.CDS.4808

2. L-arginine:taurine amidinotransferase (rxn14301_c0), EC 2.1.4.1
   L-Arginine + Taurine <=> Ornithine + Taurocyamine  (cytosol_0)
   Genes: FNED7-bin-3.genome.CDS.4470 or FNED7-bin-3.genome.CDS.2834

3. ATP:acetate phosphotransferase (rxn00225_c0), EC 2.7.2.1, 2.7.2.15
   ATP + Acetate <=> ADP + Acetylphosphate  (cytosol_0)
   Genes: FNED7-bin-3.genome.CDS.3521

4. acetyl CoA phosphate acetyltransferase (rxn00173_c0), EC 2.3.1.8
   Phosphate + Acetyl-CoA <=> CoA + Acetylphosphate  (cytosol_0)
   Genes: FNED7-bin-3.genome.CDS.3522

5. acetyl phosphate sulfite S acetyltransferase acyl phosphate hydrolysing 2 oxoethyl forming (rxn03923_c0), EC 2.3.3.15
   Phosphate + Sulfoacetaldehyde <=> Sulfite + Acetylphosphate  (cytosol_0)
   Genes: FNED7-bin-3.genome.CDS.3846